# Biosynthesis of secondary metabolites - Stutzerimonas stutzeri DSM 4166 (part 2 of 3)
KEGG pathway psr01110
Organism: Stutzerimonas stutzeri DSM 4166 (Prokaryotes > Bacteria > other Gammaproteobacteria > Stutzerimonas)
Projected from a reference pathway through KEGG orthologs, so not all of it need apply to this organism.

Phenylalanine biosynthesis, chorismate => phenylpyruvate => phenylalanine (module M00024, complete in this genome)
1. Chorismate <=> Prephenate (R01715, EC 5.4.99.5). Catalysed by chorismate mutase / prephenate dehydratase: pheA (PSTAA_2367).
2. Prephenate <=> Phenylpyruvate. Prephenate <=> Phenylpyruvate + H2O + CO2 (R01373, EC 4.2.1.51). Catalysed by chorismate mutase / prephenate dehydratase: pheA.
3. Phenylpyruvate <=> L-Phenylalanine. L-Phenylalanine + 2-Oxoglutarate <=> Phenylpyruvate + L-Glutamate (R00694, EC 2.6.1.1, 2.6.1.57, 2.6.1.9). Catalysed by aspartate aminotransferase: phhC (PSTAA_3661); histidinol-phosphate aminotransferase: hisC, hisC2; aromatic-amino-acid transaminase: aspC (PSTAA_3161).

C10-C20 isoprenoid biosynthesis, bacteria (module M00364, complete in this genome)
1. Dimethylallyl diphosphate + Isopentenyl diphosphate <=> Geranyl diphosphate. Dimethylallyl diphosphate + Isopentenyl diphosphate <=> Diphosphate + Geranyl diphosphate (R01658, EC 2.5.1.1). Catalysed by geranylgeranyl diphosphate synthase, type II: ispA (PSTAA_3794), PSTAA_3970.
2. Geranyl diphosphate + Isopentenyl diphosphate <=> trans,trans-Farnesyl diphosphate. Geranyl diphosphate + Isopentenyl diphosphate <=> Diphosphate + trans,trans-Farnesyl diphosphate (R02003, EC 2.5.1.10). Catalysed by geranylgeranyl diphosphate synthase, type II: ispA, PSTAA_3970.
3. trans,trans-Farnesyl diphosphate + Isopentenyl diphosphate <=> Geranylgeranyl diphosphate. trans,trans-Farnesyl diphosphate + Isopentenyl diphosphate <=> Diphosphate + Geranylgeranyl diphosphate (R02061, EC 2.5.1.29). Catalysed by geranylgeranyl diphosphate synthase, type II: ispA, PSTAA_3970.

Tyrosine biosynthesis, chorismate => arogenate => tyrosine (module M00040, complete in this genome)
1. Chorismate <=> Prephenate. Reaction R01715 (pheA), as in step 1 of module M00024.
2. Prephenate <=> L-Arogenate. Oxaloacetate + L-Arogenate <=> L-Aspartate + Prephenate (R01731, EC 2.6.1.57). Catalysed by aromatic-amino-acid transaminase: aspC.
3. L-Arogenate <=> L-Tyrosine. L-Arogenate + NAD+ <=> L-Tyrosine + CO2 + NADH + H+ (R00732, EC 1.3.1.43). Catalysed by cyclohexadieny/prephenate dehydrogenase / 3-phosphoshikimate 1-carboxyvinyltransferase: PSTAA_2365.

Cysteine biosynthesis, serine => cysteine (module M00021, complete in this genome)
1. L-Serine <=> O-Acetyl-L-serine. L-Serine + Acetyl-CoA <=> O-Acetyl-L-serine + CoA (R00586, EC 2.3.1.30). Catalysed by serine O-acetyltransferase: cysE (PSTAA_1385), PSTAA_3188, cysE2 (PSTAA_3206).
2. O-Acetyl-L-serine + Hydrogen sulfide <=> L-Cysteine. O-Acetyl-L-serine + Hydrogen sulfide <=> L-Cysteine + Acetate (R00897, EC 2.5.1.47). Catalysed by cysteine synthase: cysK (PSTAA_2583).

Lysine biosynthesis, DAP aminotransferase pathway, aspartate => lysine (module M00527, partly present)
1. L-Aspartate <=> 4-Phospho-L-aspartate. Reaction R00480 (PSTAA_0240, lysC), as in step 1 of module M00018.
2. 4-Phospho-L-aspartate <=> L-Aspartate 4-semialdehyde. Reaction R02291 (asd-1), as in step 2 of module M00018.
3. L-Aspartate 4-semialdehyde <=> (2S,4S)-4-Hydroxy-2,3,4,5-tetrahydrodipicolinate. L-Aspartate 4-semialdehyde + Pyruvate <=> (2S,4S)-4-Hydroxy-2,3,4,5-tetrahydrodipicolinate + H2O (R10147, EC 4.3.3.7). Catalysed by 4-hydroxy-tetrahydrodipicolinate synthase: dapA (PSTAA_2912).
4. (2S,4S)-4-Hydroxy-2,3,4,5-tetrahydrodipicolinate <=> 2,3,4,5-Tetrahydrodipicolinate. 2,3,4,5-Tetrahydrodipicolinate + NAD+ + H2O <=> (2S,4S)-4-Hydroxy-2,3,4,5-tetrahydrodipicolinate + NADH + H+ (R04198, EC 1.17.1.8). Catalysed by 4-hydroxy-tetrahydrodipicolinate reductase: dapB (PSTAA_3488). Alternatively: 2,3,4,5-Tetrahydrodipicolinate + NADP+ + H2O <=> (2S,4S)-4-Hydroxy-2,3,4,5-tetrahydrodipicolinate + NADPH + H+ (R04199, EC 1.17.1.8). Catalysed by 4-hydroxy-tetrahydrodipicolinate reductase: dapB.
5. 2,3,4,5-Tetrahydrodipicolinate <=> LL-2,6-Diaminoheptanedioate. Reaction R07613. No gene is listed for this step.
6. LL-2,6-Diaminoheptanedioate <=> meso-2,6-Diaminoheptanedioate (R02735, EC 5.1.1.7). Catalysed by diaminopimelate epimerase: dapF (PSTAA_0564).
7. meso-2,6-Diaminoheptanedioate <=> L-Lysine. meso-2,6-Diaminoheptanedioate <=> L-Lysine + CO2 (R00451, EC 4.1.1.20). Catalysed by diaminopimelate decarboxylase: lysA (PSTAA_0565).

Glyoxylate cycle (module M00012, partly present)
1. Acetyl-CoA + Oxaloacetate <=> Citrate. Citrate + CoA <=> Acetyl-CoA + H2O + Oxaloacetate (R00351, EC 2.3.3.1, 2.3.3.5). Catalysed by citrate synthase: gltA (PSTAA_1896); 2-methylcitrate synthase: prpC (PSTAA_2066).
2. Citrate <=> cis-Aconitate. Citrate <=> cis-Aconitate + H2O (R01325, EC 4.2.1.3). Catalysed by aconitate hydratase: acnA (PSTAA_1874); aconitate hydratase 2 / 2-methylisocitrate dehydratase: acnB (PSTAA_2077).
3. cis-Aconitate <=> Isocitrate. Isocitrate <=> cis-Aconitate + H2O (R01900, EC 4.2.1.3). Catalysed by aconitate hydratase: acnA; aconitate hydratase 2 / 2-methylisocitrate dehydratase: acnB.
4. Isocitrate <=> Glyoxylate. Isocitrate <=> Succinate + Glyoxylate (R00479, EC 4.1.3.1). Catalysed by isocitrate/methylisocitrate lyase: PSTAA_2339.
5. Acetyl-CoA + Glyoxylate <=> (S)-Malate. (S)-Malate + CoA <=> Acetyl-CoA + H2O + Glyoxylate (R00472, EC 2.3.3.9). Catalysed by malate synthase: PSTAA_0488, PSTAA_4023.
6. (S)-Malate <=> Oxaloacetate. Reaction R00342. No gene is listed for this step.

Trehalose biosynthesis, D-glucose-1P => trehalose (module M00565, partly present)
1. D-Glucose 1-phosphate <=> ADP-glucose. Reaction R00948. No gene is listed for this step.
2. ADP-glucose <=> Amylose. ADP-glucose + Amylose <=> ADP + Amylose (R02421, EC 2.4.1.21). Catalysed by starch synthase: glgA (PSTAA_2168).
3. Amylose <=> Starch (R02110, EC 2.4.1.18). Catalysed by 1,4-alpha-glucan branching enzyme: glgB (PSTAA_2183).
4. Starch <=> Maltodextrin. Starch + n H2O <=> (n+1) Maltodextrin (R11261, EC 3.2.1.68). Catalysed by isoamylase: glgX (PSTAA_2173).
5. Maltodextrin <=> 1-alpha-D-[(1->4)-alpha-D-Glucosyl](n-1)-alpha-D-glucopyranoside (R01824, EC 5.4.99.15). Catalysed by (1->4)-alpha-D-glucan 1-alpha-D-glucosylmutase: PSTAA_2171.
6. 1-alpha-D-[(1->4)-alpha-D-Glucosyl](n-1)-alpha-D-glucopyranoside <=> alpha,alpha-Trehalose. 1-alpha-D-[(1->4)-alpha-D-Glucosyl](n-1)-alpha-D-glucopyranoside + H2O <=> alpha,alpha-Trehalose + Maltodextrin (R11256, EC 3.2.1.141). Catalysed by maltooligosyltrehalose trehalohydrolase: PSTAA_2169.

Ornithine-ammonia cycle (module M00978, partly present)
1. Ammonia <=> L-Glutamine. ATP + L-Glutamate + Ammonia <=> ADP + Orthophosphate + L-Glutamine (R00253, EC 6.3.1.2). Catalysed by glutamine synthetase: PSTAA_0065, PSTAA_0067, glnA (PSTAA_0406), PSTAA_2022.
2. L-Glutamine <=> Carbamoyl phosphate. 2 ATP + L-Glutamine + HCO3- + H2O <=> 2 ADP + Orthophosphate + L-Glutamate + Carbamoyl phosphate (R00575, EC 6.3.5.5). Catalysed by carbamoyl-phosphate synthase large subunit: carB (PSTAA_3486); carbamoyl-phosphate synthase small subunit: carA (PSTAA_3487).
3. Carbamoyl phosphate <=> L-Citrulline. Carbamoyl phosphate + L-Ornithine <=> Orthophosphate + L-Citrulline (R01398, EC 2.1.3.3). Catalysed by ornithine carbamoyltransferase: argF (PSTAA_3165), arcB-2 (PSTAA_4129).
4. L-Citrulline <=> N-(L-Arginino)succinate. ATP + L-Citrulline + L-Aspartate <=> AMP + Diphosphate + N-(L-Arginino)succinate (R01954, EC 6.3.4.5). Catalysed by argininosuccinate synthase: argG (PSTAA_1165).
5. N-(L-Arginino)succinate <=> L-Arginine. N-(L-Arginino)succinate <=> Fumarate + L-Arginine (R01086, EC 4.3.2.1). Catalysed by argininosuccinate lyase: argH (PSTAA_0575).
6. L-Arginine <=> CO2 + Ammonia. Reaction R13308. No gene is listed for this step.

Lutein biosynthesis, plants, lycopene => lutein (module M01040, partly present)
1. Lycopene <=> delta-Carotene. Reaction R06963. No gene is listed for this step.
2. delta-Carotene <=> alpha-Carotene (R06962, EC 5.5.1.19). Catalysed by lycopene beta-cyclase: PSTAA_3967.
3. alpha-Carotene <=> Zeinoxanthin. alpha-Carotene + 2 Reduced ferredoxin + H+ + Oxygen <=> Zeinoxanthin + 2 Oxidized ferredoxin + H2O (R07530, EC 1.14.15.24). Catalysed by beta-carotene 3-hydroxylase: crtZ.
4. Zeinoxanthin <=> Lutein. Reaction R07531. No gene is listed for this step.

Further reactions
  3-Oxo-OPC8-CoA <=> OPC6-CoA. OPC6-CoA + Acetyl-CoA <=> CoA + 3-Oxo-OPC8-CoA (R07891, EC 2.3.1.16). Catalysed by acetyl-CoA acyltransferase: fadA (PSTAA_1741), PSTAA_2610.
  3-Oxo-OPC6-CoA <=> OPC4-CoA. OPC4-CoA + Acetyl-CoA <=> CoA + 3-Oxo-OPC6-CoA (R07895, EC 2.3.1.16). Catalysed by acetyl-CoA acyltransferase: fadA, PSTAA_2610.
  3-Oxo-OPC4-CoA <=> (+)-7-Isojasmonic acid CoA. (+)-7-Isojasmonic acid CoA + Acetyl-CoA <=> CoA + 3-Oxo-OPC4-CoA (R07899, EC 2.3.1.16). Catalysed by acetyl-CoA acyltransferase: fadA, PSTAA_2610.
  Acetyl-CoA <=> Acetoacetyl-CoA. 2 Acetyl-CoA <=> CoA + Acetoacetyl-CoA (R00238, EC 2.3.1.16, 2.3.1.9). Catalysed by acetyl-CoA C-acetyltransferase: fadAx (PSTAA_1940), PSTAA_3377; acetyl-CoA acyltransferase: fadA, PSTAA_2610.
  trans-Anhydromevalonate 5-phosphate <=> Isopentenyl phosphate. trans-Anhydromevalonate 5-phosphate <=> Isopentenyl phosphate + CO2 (R12895, EC 4.1.1.126). Catalysed by flavin prenyltransferase: PSTAA_3770.
  1,4-Dihydroxy-2-naphthoyl-CoA <=> 1,4-Dihydroxy-2-naphthoate. 1,4-Dihydroxy-2-naphthoyl-CoA + H2O <=> 1,4-Dihydroxy-2-naphthoate + CoA (R07262, EC 3.1.2.28). Catalysed by 1,4-dihydroxy-2-naphthoyl-CoA hydrolase: PSTAA_1923.
  2-Phosphoglycolate <=> Glycolate. 2-Phosphoglycolate + H2O <=> Glycolate + Orthophosphate (R01334, EC 3.1.3.18). Catalysed by phosphoglycolate phosphatase: gph (PSTAA_0682), PSTAA_2750.
  Glycolate + Oxygen <=> Glyoxylate + Hydrogen peroxide (R00475, EC 1.1.3.15). Catalysed by glycolate dehydrogenase FAD-linked subunit: glcD (PSTAA_0484); glycolate dehydrogenase FAD-binding subunit: glcE (PSTAA_0485); glycolate dehydrogenase iron-sulfur subunit: glcF (PSTAA_0486).
  Hydrogen peroxide <=> Oxygen. 2 Hydrogen peroxide <=> Oxygen + 2 H2O (R00009, EC 1.11.1.6). Catalysed by catalase: katE (PSTAA_0041), katA (PSTAA_0750), katB (PSTAA_3665).
  Glyoxylate + L-Glutamate <=> 2-Oxoglutarate + Glycine. Glycine + 2-Oxoglutarate <=> Glyoxylate + L-Glutamate (R00372, EC 2.6.1.-). Catalysed by 2-aminoadipate transaminase: PSTAA_2361.
  Glycine <=> L-Serine. 5,10-Methylenetetrahydrofolate + Glycine + H2O <=> Tetrahydrofolate + L-Serine (R00945, EC 2.1.2.1). Catalysed by glycine hydroxymethyltransferase: glyA (PSTAA_0902).
  Hydroxypyruvate <=> D-Glycerate. D-Glycerate + NAD+ <=> Hydroxypyruvate + NADH + H+ (R01388, EC 1.1.1.29, 1.1.1.81). Catalysed by glycerate dehydrogenase: hprA (PSTAA_1078); glyoxylate/hydroxypyruvate reductase: PSTAA_1615.
  Hydroxypyruvate <=> D-Glycerate. D-Glycerate + NADP+ <=> Hydroxypyruvate + NADPH + H+ (R01392, EC 1.1.1.79, 1.1.1.81). Catalysed by glyoxylate/hydroxypyruvate reductase: PSTAA_1615.
  Glycine <=> Ammonia. Glycine + Tetrahydrofolate + NAD+ <=> 5,10-Methylenetetrahydrofolate + Ammonia + CO2 + NADH + H+ (R01221, EC 1.4.1.27). Catalysed by glycine cleavage system P protein (glycine dehydrogenase): gcvP-2 (PSTAA_4212); dihydrolipoyl dehydrogenase: lpdG (PSTAA_1903); glycine cleavage system T protein (aminomethyltransferase): gcvT (PSTAA_4214); glycine cleavage system H protein: PSTAA_0222, gcvH1 (PSTAA_4213).
  1,4-Dihydroxy-2-naphthoate + all-trans-Polyprenyl diphosphate <=> Demethylmenaquinol. all-trans-Polyprenyl diphosphate + 1,4-Dihydroxy-2-naphthoate <=> Demethylmenaquinol + Diphosphate + CO2 (R10757, EC 2.5.1.74). Catalysed by 1,4-dihydroxy-2-naphthoate polyprenyltransferase: PSTAA_3232.
  Demethylmenaquinol <=> Menaquinol. Demethylmenaquinol + S-Adenosyl-L-methionine <=> Menaquinol + S-Adenosyl-L-homocysteine (R09736, EC 2.1.1.163). Catalysed by demethylmenaquinone methyltransferase / 2-methoxy-6-polyprenyl-1,4-benzoquinol methylase: ubiE.
  D-Fructose 6-phosphate <=> D-Mannose 6-phosphate. D-Mannose 6-phosphate <=> D-Fructose 6-phosphate (R00772, EC 5.3.1.8). Catalysed by mannose-1-phosphate guanylyltransferase / mannose-6-phosphate isomerase: algA (PSTAA_1128).
  D-Mannose 6-phosphate <=> D-Mannose 1-phosphate (R01818, EC 5.4.2.8). Catalysed by phosphomannomutase / phosphoglucomutase: PSTAA_0523.
  D-Mannose 1-phosphate <=> GDP-mannose. GTP + D-Mannose 1-phosphate <=> Diphosphate + GDP-mannose (R00885, EC 2.7.7.13). Catalysed by mannose-1-phosphate guanylyltransferase / mannose-6-phosphate isomerase: algA.
  L-Galactose <=> L-Galactono-1,4-lactone. L-Galactose + NAD+ <=> L-Galactono-1,4-lactone + NADH + H+ (R07675, EC 1.1.1.122). Catalysed by D-threo-aldose 1-dehydrogenase: PSTAA_2034.
  Glycine <=> 5-Aminolevulinate. Succinyl-CoA + Glycine <=> 5-Aminolevulinate + CoA + CO2 (R00830, EC 2.3.1.37). Catalysed by 5-aminolevulinate synthase: PSTAA_2412.
  Anthraniloyl-CoA <=> 2-Methylquinolin-4-ol. Anthraniloyl-CoA + 2 Malonyl-CoA <=> 2-Methylquinolin-4-ol + 3 CO2 + 3 CoA (R12049, EC 2.3.1.-). Catalysed by acyl carrier protein: PSTAA_2722, acpP (PSTAA_2742), PSTAA_3044.
  Indoleglycerol phosphate <=> Indole. Indoleglycerol phosphate <=> Indole + D-Glyceraldehyde 3-phosphate (R02340, EC 4.2.1.20). Catalysed by tryptophan synthase alpha chain: trpA; tryptophan synthase beta chain: PSTAA_1758, PSTAA_3060.
  L-Methionine <=> S-Adenosyl-L-methionine. Orthophosphate + Diphosphate + S-Adenosyl-L-methionine <=> ATP + L-Methionine + H2O (R00177, EC 2.5.1.6). Catalysed by S-adenosylmethionine synthetase: metK (PSTAA_4076).
  Canthaxanthin <=> Phoenicoxanthin. Canthaxanthin + 2 Reduced ferredoxin + H+ + Oxygen <=> Phoenicoxanthin + 2 Oxidized ferredoxin + H2O (R07568, EC 1.14.15.24). Catalysed by beta-carotene 3-hydroxylase: crtZ.
  Phoenicoxanthin <=> Astaxanthin. Phoenicoxanthin + 2 Reduced ferredoxin + H+ + Oxygen <=> Astaxanthin + 2 Oxidized ferredoxin + H2O (R07572, EC 1.14.15.24). Catalysed by beta-carotene 3-hydroxylase: crtZ.
  Siroheme <=> 12,18-Didecarboxysiroheme. Siroheme <=> 12,18-Didecarboxysiroheme + 2 CO2 (R12000, EC 4.1.1.111). Catalysed by siroheme decarboxylase: nirH (PSTAA_3620), nirG (PSTAA_3621), nirL (PSTAA_3622), nirD (PSTAA_3623).
  L-Arogenate <=> L-Phenylalanine. L-Arogenate <=> L-Phenylalanine + H2O + CO2 (R00691, EC 4.2.1.51). Catalysed by chorismate mutase / prephenate dehydratase: pheA.
  3-Dehydroshikimate <=> 3,4-Dihydroxybenzoate. 3-Dehydroshikimate <=> 3,4-Dihydroxybenzoate + H2O (R01627, EC 4.2.1.118). Catalysed by 3-dehydroshikimate dehydratase: PSTAA_0262.
  Cadaverine => N-Hydroxycadaverine. Cadaverine + FADH2 + Oxygen <=> N-Hydroxycadaverine + FAD + H2O (R13598, EC 1.14.13.-). Catalysed by putrescine/cadaverine/1,3-diaminopropane N-hydroxylase: PSTAA_3788.
  L-Glutamate + L-Cysteine => gamma-L-Glutamyl-L-cysteine. ATP + L-Glutamate + L-Cysteine <=> ADP + Orthophosphate + gamma-L-Glutamyl-L-cysteine (R00894, EC 6.3.2.2). Catalysed by glutamate---cysteine ligase: gshA (PSTAA_0327).
  L-Histidine => Hercynine. L-Histidine + 3 S-Adenosyl-L-methionine + H+ <=> Hercynine + 3 S-Adenosyl-L-homocysteine (R01169, EC 2.1.1.44). Catalysed by L-histidine Nalpha-methyltransferase: PSTAA_1465.
  trans,trans-Farnesyl diphosphate <=> di-trans,poly-cis-Undecaprenyl diphosphate. trans,trans-Farnesyl diphosphate + 8 Isopentenyl diphosphate <=> di-trans,poly-cis-Undecaprenyl diphosphate + 8 Diphosphate (R06447, EC 2.5.1.31). Catalysed by undecaprenyl diphosphate synthase: uppS (PSTAA_1564).
  trans,trans-Farnesyl diphosphate <=> all-trans-Octaprenyl diphosphate. trans,trans-Farnesyl diphosphate + 5 Isopentenyl diphosphate <=> all-trans-Octaprenyl diphosphate + 5 Diphosphate (R09248, EC 2.5.1.90). Catalysed by octaprenyl-diphosphate synthase: ispB (PSTAA_0920).
  Acyl-carrier protein + Malonyl-CoA <=> Malonyl-[acyl-carrier protein]. Malonyl-CoA + Acyl-carrier protein <=> CoA + Malonyl-[acyl-carrier protein] (R01626, EC 2.3.1.39). Catalysed by [acyl-carrier-protein] S-malonyltransferase: fabD (PSTAA_2744).
  Acetyl-CoA <=> Malonyl-CoA. ATP + Acetyl-CoA + HCO3- <=> ADP + Orthophosphate + Malonyl-CoA (R00742, EC 6.4.1.2). Catalysed by acetyl-CoA carboxylase, biotin carboxylase subunit: accC (PSTAA_3437); acetyl-CoA carboxylase carboxyl transferase subunit alpha: accA (PSTAA_1576); acetyl-CoA carboxylase carboxyl transferase subunit beta: accD (PSTAA_1798); acetyl-CoA carboxylase biotin carboxyl carrier protein: accB (PSTAA_3436).
  Acetaldehyde <=> Acetate. Acetaldehyde + NAD+ + H2O <=> Acetate + NADH + H+ (R00710, EC 1.2.1.3). Catalysed by aldehyde dehydrogenase (NAD+): PSTAA_3772.
  Acetate <=> Acetyl-CoA. ATP + Acetate + CoA <=> AMP + Diphosphate + Acetyl-CoA (R00235, EC 6.2.1.1). Catalysed by acetyl-CoA synthetase: acsA (PSTAA_1737).
  Propanoyl-CoA + Acetyl-CoA <=> 2-Methylacetoacetyl-CoA. Propanoyl-CoA + Acetyl-CoA <=> CoA + 2-Methylacetoacetyl-CoA (R00927, EC 2.3.1.16). Catalysed by acetyl-CoA acyltransferase: fadA, PSTAA_2610.
  cis-beta-D-Glucosyl-2-hydroxycinnamate <=> cis-2-Hydroxycinnamate. cis-beta-D-Glucosyl-2-hydroxycinnamate + H2O <=> cis-2-Hydroxycinnamate + D-Glucose (R04998, EC 3.2.1.21). Catalysed by beta-glucosidase: bglX (PSTAA_2848).
  Acetaldehyde <=> Acetate. Acetaldehyde + NADP+ + H2O <=> Acetate + NADPH + H+ (R00711, EC 1.2.1.-). Catalysed by aldehyde dehydrogenase: PSTAA_3772, PSTAA_2103.
  Malonyl-CoA <=> Dodecanoyl-[acyl-carrier protein]. Malonyl-CoA + Acetyl-CoA <=> Dodecanoyl-[acyl-carrier protein] (R11671). Catalysed by 3-oxoacyl-[acyl-carrier protein] reductase: PSTAA_2030, fabG-1 (PSTAA_2743), fabG-2 (PSTAA_3314); enoyl-[acyl-carrier protein] reductase I: PSTAA_2289; [acyl-carrier-protein] S-malonyltransferase: fabD.
  4-Hydroxybenzoyl-CoA <=> 4-Hydroxybenzoate. 4-Hydroxybenzoyl-CoA + H2O <=> 4-Hydroxybenzoate + CoA (R01301, EC 3.1.2.23). Catalysed by 4-hydroxybenzoyl-CoA thioesterase: PSTAA_2930.
  L-Aspartate <=> Oxaloacetate. L-Aspartate + 2-Oxoglutarate <=> Oxaloacetate + L-Glutamate (R00355, EC 2.6.1.1). Catalysed by aspartate aminotransferase: phhC.
  Oxaloacetate <=> Phosphoenolpyruvate. ATP + Oxaloacetate <=> ADP + Phosphoenolpyruvate + CO2 (R00341, EC 4.1.1.49). Catalysed by phosphoenolpyruvate carboxykinase (ATP): pckA (PSTAA_0346).
  Pyruvate <=> Phosphoenolpyruvate. ATP + Pyruvate + H2O <=> AMP + Phosphoenolpyruvate + Orthophosphate (R00199, EC 2.7.9.2). Catalysed by pyruvate, water dikinase: ppsA (PSTAA_2070).
  Pyruvate <=> Phosphoenolpyruvate. ATP + Pyruvate <=> ADP + Phosphoenolpyruvate (R00200, EC 2.7.1.40). Catalysed by pyruvate kinase: pykA (PSTAA_1111), pykF (PSTAA_3283).
  Pyruvate <=> Acetyl-CoA. Pyruvate + CoA + NAD+ <=> Acetyl-CoA + CO2 + NADH + H+ (R00209, EC 1.2.1.104). Catalysed by pyruvate dehydrogenase E1 component: aceE (PSTAA_3946); dihydrolipoyl dehydrogenase: lpdG; pyruvate dehydrogenase E2 component (dihydrolipoyllysine-residue acetyltransferase): aceF (PSTAA_3947).
  4-Coumarate <=> 4-Hydroxystyrene. 4-Coumarate <=> 4-Hydroxystyrene + CO2 (R02952, EC 4.1.1.102). Catalysed by flavin prenyltransferase: PSTAA_3770.
  Sinapyl alcohol <=> Syringyl lignin (R03919, EC 1.11.1.21). Catalysed by catalase-peroxidase: katG (PSTAA_1658).
  Dopamine <=> 3,4-Dihydroxyphenylacetaldehyde. Dopamine + H2O + Oxygen <=> 3,4-Dihydroxyphenylacetaldehyde + Ammonia + Hydrogen peroxide (R04300, EC 1.4.3.4). Catalysed by monoamine oxidase: PSTAA_1637.
  L-Tyrosine <=> 3-(4-Hydroxyphenyl)pyruvate. L-Tyrosine + 2-Oxoglutarate <=> 3-(4-Hydroxyphenyl)pyruvate + L-Glutamate (R00734, EC 2.6.1.1, 2.6.1.57, 2.6.1.9). Catalysed by aspartate aminotransferase: phhC; histidinol-phosphate aminotransferase: hisC, hisC2; aromatic-amino-acid transaminase: aspC.
  Coniferyl alcohol <=> Guaiacyl lignin (R02596, EC 1.11.1.21). Catalysed by catalase-peroxidase: katG.
  4-Coumaryl alcohol <=> p-Hydroxyphenyl lignin (R04007, EC 1.11.1.21). Catalysed by catalase-peroxidase: katG.
  all-trans-Neurosporene <=> beta-Zeacarotene (R04801, EC 5.5.1.19). Catalysed by lycopene beta-cyclase: PSTAA_3967.
  Dimethylallyl diphosphate <=> tRNA containing 6-isopentenyladenosine. Dimethylallyl diphosphate + tRNA adenine <=> Diphosphate + tRNA containing 6-isopentenyladenosine (R01122, EC 2.5.1.75). Catalysed by tRNA dimethylallyltransferase: miaA (PSTAA_3762).
  Dimethylallyl diphosphate <=> 1-Hydroxy-2-methyl-2-butenyl 4-diphosphate. Dimethylallyl diphosphate + 2 Oxidized ferredoxin + H2O <=> 1-Hydroxy-2-methyl-2-butenyl 4-diphosphate + 2 Reduced ferredoxin + 2 H+ (R08210, EC 1.17.7.4). Catalysed by 4-hydroxy-3-methylbut-2-en-1-yl diphosphate reductase: ispH.
  Menaquinone <=> Menaquinol. Menaquinone + H+ + NADH <=> Menaquinol + NAD+ (R02964, EC 1.6.5.2). Catalysed by NAD(P)H dehydrogenase (quinone): PSTAA_1654; NAD(P)H dehydrogenase (quinone): wrbA (PSTAA_1828), PSTAA_2843, PSTAA_2963.
  2,3-Dihydroxybenzoate <=> Enterochelin. 6 ATP + 3 2,3-Dihydroxybenzoate + 3 L-Serine <=> Enterochelin + 6 AMP + 6 Diphosphate (R07644, EC 6.3.2.14). Catalysed by enterobactin synthetase component D / holo-[acyl-carrier protein] synthase: PSTAA_2612.
  Phylloquinol <=> Phylloquinone. Phylloquinone + NADH + H+ <=> Phylloquinol + NAD+ (R03816, EC 1.6.5.2). Catalysed by NAD(P)H dehydrogenase (quinone): PSTAA_1654; NAD(P)H dehydrogenase (quinone): wrbA, PSTAA_2843, PSTAA_2963.
  L-Valine <=> 3-Methyl-2-oxobutanoic acid. L-Valine + Pyruvate <=> 3-Methyl-2-oxobutanoic acid + L-Alanine (R01215, EC 2.6.1.66). Catalysed by alanine-synthesizing transaminase: alaT (PSTAA_2646).
  L-Valine <=> 3-Methyl-2-oxobutanoic acid. L-Valine + H2O + NAD+ <=> 3-Methyl-2-oxobutanoic acid + Ammonia + NADH + H+ (R01434, EC 1.4.1.9). Catalysed by leucine dehydrogenase: ldh (PSTAA_0810).
  L-Isoleucine <=> (S)-3-Methyl-2-oxopentanoic acid. L-Isoleucine + NAD+ + H2O <=> (S)-3-Methyl-2-oxopentanoic acid + Ammonia + NADH + H+ (R02196, EC 1.4.1.9). Catalysed by leucine dehydrogenase: ldh.
  2-Oxoglutarate <=> Succinyl-CoA. 2-Oxoglutarate + CoA + NAD+ <=> Succinyl-CoA + CO2 + NADH + H+ (R08549, EC 1.2.1.105). Catalysed by 2-oxoglutarate dehydrogenase E1 component: sucA (PSTAA_1901); dihydrolipoyl dehydrogenase: lpdG; 2-oxoglutarate dehydrogenase E2 component (dihydrolipoamide succinyltransferase): sucB (PSTAA_1902).
  L-Glutamate <=> 2-Oxoglutarate. 2 L-Glutamate + NADP+ <=> L-Glutamine + 2-Oxoglutarate + NADPH + H+ (R00114, EC 1.4.1.13). Catalysed by glutamate synthase (NADPH) large chain: gltB (PSTAA_0617); glutamate synthase (NADPH) small chain: gltD (PSTAA_0618).
  L-Glutamate <=> L-Glutamyl 5-phosphate. ATP + L-Glutamate <=> ADP + L-Glutamyl 5-phosphate (R00239, EC 2.7.2.11). Catalysed by glutamate 5-kinase: proB (PSTAA_0924).
  L-Glutamate <=> N-Acetyl-L-glutamate. Acetyl-CoA + L-Glutamate <=> CoA + N-Acetyl-L-glutamate (R00259, EC 2.3.1.1). Catalysed by glutamate N-acetyltransferase / amino-acid N-acetyltransferase: argJ (PSTAA_3331); amino-acid N-acetyltransferase: argA (PSTAA_0325).
  N-Acetyl-L-glutamate <=> N-Acetyl-L-glutamate 5-phosphate. ATP + N-Acetyl-L-glutamate <=> ADP + N-Acetyl-L-glutamate 5-phosphate (R02649, EC 2.7.2.8). Catalysed by acetylglutamate kinase: argB (PSTAA_0522).
  L-Glutamate + L-Aspartate 4-semialdehyde <=> 2-Oxoglutarate + L-2,4-Diaminobutanoate (R06977, EC 2.6.1.76). Catalysed by diaminobutyrate-2-oxoglutarate transaminase: ectB (PSTAA_0243).
  Links L-2,4-Diaminobutanoate and 1,3-Diaminopropane. L-2,4-Diaminobutanoate <=> 1,3-Diaminopropane + CO2 (R07650, EC 4.1.1.86). Catalysed by L-2,4-diaminobutyrate decarboxylase: PSTAA_3786.
  Uroporphyrinogen I <=> Coproporphyrinogen I. Uroporphyrinogen I <=> Coproporphyrinogen I + 4 CO2 (R04972, EC 4.1.1.37). Catalysed by uroporphyrinogen decarboxylase: hemE.
  Heme <=> Heme O. Heme + H2O + trans,trans-Farnesyl diphosphate <=> Heme O + Diphosphate (R07411, EC 2.5.1.141). Catalysed by heme o synthase: cyoE-1 (PSTAA_4326).
  Heme O <=> Heme A. Heme O + H2O + 2 Acceptor <=> Heme A + 2 Reduced acceptor (R07412, EC 1.17.99.9). Catalysed by heme a synthase: PSTAA_4325.
  Heme <=> Biliverdin-IX-delta. Heme + 3 Reduced acceptor + 3 Oxygen <=> Biliverdin-IX-delta + CO + Fe2+ + 3 Acceptor + 3 H2O (R11816, EC 1.14.99.58). Catalysed by heme oxygenase (biliverdin-IX-beta and delta-forming): PSTAA_3313.
  3-Phospho-D-glycerate <=> 3-Phospho-D-glyceroyl phosphate. ATP + 3-Phospho-D-glycerate <=> ADP + 3-Phospho-D-glyceroyl phosphate (R01512, EC 2.7.2.3). Catalysed by phosphoglycerate kinase: pgk (PSTAA_4069).
  3-Phospho-D-glycerate <=> 3-Phosphonooxypyruvate. 3-Phospho-D-glycerate + NAD+ <=> 3-Phosphonooxypyruvate + NADH + H+ (R01513, EC 1.1.1.95). Catalysed by D-3-phosphoglycerate dehydrogenase / 2-oxoglutarate reductase: serA (PSTAA_0451).
  L-Serine <=> Pyruvate. L-Serine <=> Pyruvate + Ammonia (R00220, EC 4.3.1.17, 4.3.1.19). Catalysed by L-serine dehydratase: sda-2 (PSTAA_3656); threonine dehydratase: ilvA-2 (PSTAA_0458), PSTAA_3835.
  L-Serine <=> O-Phospho-L-serine. O-Phospho-L-serine + H2O <=> L-Serine + Orthophosphate (R00582, EC 3.1.3.3). Catalysed by phosphoserine phosphatase: serB (PSTAA_3887); phosphoserine / homoserine phosphotransferase: thrH.
  O-Phospho-L-serine <=> 3-Phosphonooxypyruvate. O-Phospho-L-serine + 2-Oxoglutarate <=> 3-Phosphonooxypyruvate + L-Glutamate (R04173, EC 2.6.1.52). Catalysed by phosphoserine aminotransferase: PSTAA_2099, serC (PSTAA_2368).
  L-Homocysteine <=> L-Methionine. 5-Methyltetrahydrofolate + L-Homocysteine <=> Tetrahydrofolate + L-Methionine (R00946, EC 2.1.1.13). Catalysed by 5-methyltetrahydrofolate--homocysteine methyltransferase: metH (PSTAA_2250).
  2-(2'-Methylthio)ethylmalic acid <=> 3-(2'-Methylthio)ethylmalic acid (R08620, EC 4.2.1.170). Catalysed by 3-isopropylmalate/(R)-2-methylmalate dehydratase large subunit: leuC.
  2-Oxo-5-methylthiopentanoic acid <=> Homomethionine. 2-Oxo-5-methylthiopentanoic acid + L-Amino acid <=> Homomethionine + 2-Oxo acid (R08622, EC 2.6.1.-). Catalysed by branched-chain amino acid aminotransferase: ilvE.
  L-Homocysteine <=> L-Methionine. 5-Methyltetrahydropteroyltri-L-glutamate + L-Homocysteine <=> Tetrahydropteroyltri-L-glutamate + L-Methionine (R04405, EC 2.1.1.14). Catalysed by 5-methyltetrahydropteroyltriglutamate--homocysteine methyltransferase: metE (PSTAA_2988).
  D-Glycerate <=> 2-Phospho-D-glycerate. D-Glycerate + ATP <=> 2-Phospho-D-glycerate + ADP (R08572, EC 2.7.1.165). Catalysed by glycerate 2-kinase: PSTAA_3282.
  2-Phospho-D-glycerate <=> Phosphoenolpyruvate. 2-Phospho-D-glycerate <=> Phosphoenolpyruvate + H2O (R00658, EC 4.2.1.11). Catalysed by enolase 1/2/3: eno (PSTAA_1580).
  2-Phospho-D-glycerate <=> 3-Phospho-D-glycerate (R01518, EC 5.4.2.12). Catalysed by 2,3-bisphosphoglycerate-independent phosphoglycerate mutase: gpmA (PSTAA_4232).
  Ammonia <=> Carbamoyl phosphate. ATP + Ammonia + HCO3- <=> ADP + Carbamoyl phosphate + H2O (R00150, EC 2.7.2.2). Catalysed by carbamate kinase: arcC-2 (PSTAA_4130).
  Ammonia <=> L-Glutamine. L-Glutamine + H2O <=> L-Glutamate + Ammonia (R00256, EC 3.5.1.2, 6.3.5.5). Catalysed by glutaminase: PSTAA_0252; carbamoyl-phosphate synthase large subunit: carB; carbamoyl-phosphate synthase small subunit: carA.
  L-Proline <=> (S)-1-Pyrroline-5-carboxylate. L-Proline + NAD+ <=> (S)-1-Pyrroline-5-carboxylate + NADH + H+ (R01248, EC 1.5.1.2). Catalysed by pyrroline-5-carboxylate reductase: proC (PSTAA_4117).
  L-Proline <=> (S)-1-Pyrroline-5-carboxylate. L-Proline + NADP+ <=> (S)-1-Pyrroline-5-carboxylate + NADPH + H+ (R01251, EC 1.5.1.2). Catalysed by pyrroline-5-carboxylate reductase: proC.
  L-Proline <=> (S)-1-Pyrroline-5-carboxylate. L-Proline + Quinone <=> (S)-1-Pyrroline-5-carboxylate + Hydroquinone (R01253, EC 1.5.5.2). Catalysed by RHH-type transcriptional regulator, proline utilization regulon repressor / proline dehydrogenase / delta 1-pyrroline-5-carboxylate dehydrogenase: putA (PSTAA_1206).
  ATP + Glycerol <=> ADP + sn-Glycerol 3-phosphate (R00847, EC 2.7.1.30). Catalysed by glycerol kinase: glpK (PSTAA_1630).
  Links D-Glyceraldehyde and D-Glycerate. D-Glyceraldehyde + NAD+ + H2O <=> D-Glycerate + NADH + H+ (R01752, EC 1.2.1.3). Catalysed by aldehyde dehydrogenase (NAD+): PSTAA_3772.
  Links Triacylglycerol and 1,2-Diacyl-sn-glycerol. Triacylglycerol + H2O <=> 1,2-Diacyl-sn-glycerol + Fatty acid (R02250, EC 3.1.1.3). Catalysed by triacylglycerol lipase: lipC (PSTAA_2046).
  CDP-diacylglycerol <=> Phosphatidylserine. CDP-diacylglycerol + L-Serine <=> CMP + Phosphatidylserine (R01800, EC 2.7.8.8). Catalysed by CDP-diacylglycerol---serine O-phosphatidyltransferase: pssA (PSTAA_3418).
  Phosphatidylserine <=> Phosphatidylethanolamine. Phosphatidylserine <=> Phosphatidylethanolamine + CO2 (R02055, EC 4.1.1.65). Catalysed by phosphatidylserine decarboxylase: psd (PSTAA_3883).
  Phosphatidate <=> CDP-diacylglycerol. CTP + Phosphatidate <=> Diphosphate + CDP-diacylglycerol (R01799, EC 2.7.7.41). Catalysed by phosphatidate cytidylyltransferase: cdsA (PSTAA_1565).
  Phosphatidate <=> 1-Acyl-sn-glycerol 3-phosphate. Phosphatidate + CoA <=> 1-Acyl-sn-glycerol 3-phosphate + Acyl-CoA (R02241, EC 2.3.1.51). Catalysed by 1-acyl-sn-glycerol-3-phosphate acyltransferase: PSTAA_0007.
